glyoxylate cycle in Lachnobacterium bovis NK4B19
Subsystem of Lachnobacterium_bovis_NK4B19_[LacbovNK4B19_FD]-draft (thh32/MiMiC2), a genome-scale metabolic model of Lachnobacterium bovis NK4B19. It holds 7 reactions and 1 gene.

- Citrate <=> Isocitrate in the cytosol. citrate hydroxymutase (EC 4.2.1.3, 4.2.1.4), encoded by scaffold00004_9378_11531.
- Isocitrate <=> H2O + cis-Aconitate in the cytosol. isocitrate hydro-lyase (cis-aconitate-forming) (EC 4.2.1.3, 4.2.1.4), encoded by scaffold00004_9378_11531.
- Citrate <=> H2O + cis-Aconitate in the cytosol. citrate hydro-lyase (cis-aconitate-forming) (EC 4.2.1.3, 4.2.1.4), encoded by scaffold00004_9378_11531.
- D-threo-Isocitric acid <=> H2O + cis-Aconitate in the cytosol. isocitrate hydro-lyase (cis-aconitate-forming) (EC 4.2.1.3, 4.2.1.4), encoded by scaffold00004_9378_11531.
- D-erythro-Isocitric acid <=> H2O + cis-Aconitate in the cytosol. isocitrate hydro-lyase (cis-aconitate-forming) (EC 4.2.1.3, 4.2.1.4), encoded by scaffold00004_9378_11531.
- Citrate <=> D-threo-Isocitric acid in the cytosol. citrate hydroxymutase (EC 4.2.1.3, 4.2.1.4), encoded by scaffold00004_9378_11531.
- Citrate <=> D-erythro-Isocitric acid in the cytosol. citrate hydroxymutase (EC 4.2.1.3, 4.2.1.4), encoded by scaffold00004_9378_11531.